Path2Models BMID000000142251: Butirosin and neomycin biosynthesis
Organism: Bifidobacterium bifidum BGN4
1 reaction and 1 gene.
The model assigns no subsystems; reactions are grouped by the KEGG pathway of their KEGG reaction, so a group may be only a fragment of its pathway. Arrows are two-way because the pipeline did not curate directions.

1. ATP:D-glucose 6-phosphotransferase, EC 2.7.1.1, 2.7.1.2
   H(+) + beta-D-glucose 6-phosphate(2-) + ADP <=> ATP + D-glucopyranose  (intracellular)
   Genes: BBB_1400